AGORA2 Staphylococcus aureus subsp aureus CIG1612: Heme synthesis
Organism: Staphylococcus aureus subsp aureus CIG1612
10 reactions and 10 genes.

reaction | equation | compartment | EC | gene rule | PMID
glutamate-1-semialdehyde aminotransferase | L-Glutamate 1-semialdehyde <=> 5-Amino-4-oxopentanoate | cytosol | 5.4.3.8 | DH51_RS16685 or DH51_RS15545 | -
Porphobilinogen Synthase | 2 5-Amino-4-oxopentanoate => 2 Water + proton + Porphobilinogen | cytosol | 4.2.1.24 | DH51_RS15550 | -
Hydroxymethylbilane Synthase | Water + 4 Porphobilinogen => Hydroxymethylbilane + 4 Ammonium | cytosol | 2.5.1.61, 4.3.1.8 | DH51_RS15560 | -
Uroporphyrinogen-Iii Synthase | Hydroxymethylbilane => Water + Uroporphyrinogen III | cytosol | 4.2.1.75 | DH51_RS15555 | -
Uroporphyrinogen Decarboxylase (Uroporphyrinogen Iii) | 4 proton + Uroporphyrinogen III => 4 Carbon dioxide + Coproporphyrinogen III | cytosol | 4.1.1.37 | DH51_RS16515 | -
Coproporphyrinogen Oxidase (O2 Required) | Coproporphyrinogen III + 2 proton + O2 => 2 Carbon dioxide + 2 Water + Protoporphyrinogen IX | cytosol | 1.3.3.3 | DH51_RS15160 | -
protoporphyrin hydrolase | 3 O2 + 2 Protoporphyrinogen IX => 6 Water + 2 Protoporphyrin | cytosol | 1.3.3.4 | DH51_RS16505 | -
Ferrochelatase, Cytosol | Fe2+ + Protoporphyrin => 2 proton + Protoheme | cytosol | - | DH51_RS16510 | -
Heme O synthase | Farnesyl diphosphate + Water + Protoheme => Heme O + Diphosphate | cytosol | 2.5.1.- | DH51_RS12235 | -
uroporphyrinogen decarboxylase (uroporphyrinogen I) | UroporphyrinogenI + 4 proton => 4 Carbon dioxide + Coproporphyrinogen I | cytosol | 4.1.1.37 | DH51_RS16515 | -